Vitamin B6 metabolism in Acinetobacter baumannii strain 470.3355
Subsystem of iCN718 strain model 470.3355, a genome-scale metabolic model of Acinetobacter baumannii strain 470.3355. It holds 11 reactions and 7 genes.

- D-Erythrose 4-phosphate + H2O + Nicotinamide adenine dinucleotide <-> 4-Phospho-D-erythronate + 2 H+ + Nicotinamide adenine dinucleotide - reduced in the cytosol. Erythrose 4-phosphate dehydrogenase (EC 1.2.1.72), encoded by ABAYE2594.
- 4-Phospho-D-erythronate + Nicotinamide adenine dinucleotide <-> H+ + Nicotinamide adenine dinucleotide - reduced + 2-Oxo-3-hydroxy-4-phosphobutanoate in the cytosol. Erythronate 4-phosphate (4per) dehydrogenase (EC 1.1.1.290), encoded by ABAYE0853.
- L-Glutamate + 2-Oxo-3-hydroxy-4-phosphobutanoate <-> 2-Oxoglutarate + O-Phospho-4-hydroxy-L-threonine in the cytosol. O-Phospho-4-hydroxy-L-threonine:2-oxoglutarate aminotransferase (EC 2.6.1.52), encoded by ABAYE0877.
- H2O + O-Phospho-4-hydroxy-L-threonine -> 4-Hydroxy-L-threonine + Phosphate in the cytosol. 4-Hydroxy-L-threonine synthase (EC 4.2.3, 4.2.3.1), encoded by ABAYE3531.
- H+ + Nicotinamide adenine dinucleotide + O-Phospho-4-hydroxy-L-threonine -> 3-Amino-2-oxopropyl phosphate + CO2 + Nicotinamide adenine dinucleotide - reduced in the cytosol. HT44D, encoded by ABAYE0489.
- 3-Amino-2-oxopropyl phosphate + 1-deoxy-D-xylulose 5-phosphate + Nicotinamide adenine dinucleotide -> CO2 + 2 H2O + H+ + Nicotinamide adenine dinucleotide - reduced + Pyridoxine 5'-phosphate + Phosphate in the cytosol. P5PSDP, encoded by ABAYE0945.
- O2 + Pyridoxine 5'-phosphate -> Hydrogen peroxide + Pyridoxal 5'-phosphate in the cytosol. Pyridoxine 5'-phosphate oxidase (EC 1.4.3.5), encoded by ABAYE0168.
- H2O + Pyridoxal 5'-phosphate -> Phosphate + Pyridoxal in the cytosol. Pyridoxal 5-phosphate phosphatase (EC 3.1.3.74), no gene assigned.
- O2 + Pyridoxine <-> Hydrogen peroxide + Pyridoxal in the cytosol. Pyridoxine oxidase (EC 1.1.3.12, 1.4.3.5), encoded by ABAYE0168.
- 2 H2O + Ammonium + 0.5 O2 + Pyridoxal <-> 2 Hydrogen peroxide + Pyridoxamine in the cytosol. Pyridoxal oxidase (EC 1.4.3.5), encoded by ABAYE0168.
- H2O + O2 + Pyridoxamine 5'-phosphate -> Hydrogen peroxide + Ammonium + Pyridoxal 5'-phosphate in the cytosol. Pyridoxamine 5'-phosphate oxidase (EC 1.4.3.5), encoded by ABAYE0168.

Genes: ABAYE2594, ABAYE0853, ABAYE0877, ABAYE3531, ABAYE0168, ABAYE0489, ABAYE0945